# Cardiolipin Biosynthesis CL(i-14:0/i-14:0/i-16:0/23:0) (SMP0393052)

Organism: Homo sapiens
Category: Metabolite Pathway / Metabolic

## Summary
Cardiolipin (CL) is an important component of the inner mitochondrial membrane where it constitutes about 20% of the total lipid composition. It is essential for the optimal function of numerous enzymes that are involved in mitochondrial energy metabolism (Wikipedia). Cardiolipin biosynthesis occurs mainly in the mitochondria, but there also exists an alternative synthesis route for CDP-diacylglycerol that takes place in the endoplasmic reticulum. This second route may supplement this pathway. All membrane-localized enzymes are coloured dark green in the image. First, dihydroxyacetone phosphate (or glycerone phosphate) from glycolysis is used by the cytosolic enzyme glycerol-3-phosphate dehydrogenase [NAD(+)] to synthesize sn-glycerol 3-phosphate. Second, the mitochondrial outer membrane enzyme glycerol-3-phosphate acyltransferase esterifies an acyl-group to the sn-1 position of sn-glycerol 3-phosphate to form 1-acyl-sn-glycerol 3-phosphate (lysophosphatidic acid or LPA). Third, the enzyme 1-acyl-sn-glycerol-3-phosphate acyltransferase converts LPA into phosphatidic acid (PA or 1,2-diacyl-sn-glycerol 3-phosphate) by esterifying an acyl-group to the sn-2 position of the glycerol backbone. PA is then transferred to the inner mitochondrial membrane to continue cardiolipin synthesis. Fourth, magnesium-dependent phosphatidate cytidylyltransferase catalyzes the conversion of PA into CDP-diacylglycerol. Fifth, CDP-diacylglycerol--glycerol-3-phosphate 3-phosphatidyltransferase synthesizes phosphatidylglycerophosphate (PGP). Sixth, phosphatidylglycerophosphatase and protein-tyrosine phosphatase dephosphorylates PGP to form phosphatidylglycerol (PG). Last, cardiolipin synthase catalyzes the synthesis of cardiolipin by transferring a phosphatidyl group from a second CDP-diacylglycerol to PG. It requires a divalent metal cation cofactor.

## Reactions among these elements
1. Dihydroxyacetone phosphate + NADH => Glycerol 3-phosphate + NAD; enzyme: Glycerol-3-phosphate dehydrogenase [NAD(+)], cytoplasmic (GPD1)
2. Isotetradecanoyl-CoA + Glycerol 3-phosphate => Coenzyme A + LysoPA(i-14:0/0:0); enzyme: Glycerol-3-phosphate acyltransferase (GPAM)
3. LysoPA(i-14:0/0:0) + Isotetradecanoyl-CoA => PA(i-14:0/i-14:0) + Coenzyme A; enzyme: 1-Acyl-sn-glycerol-3-phosphate acyltransferase epsilon (AGPAT5)
4. Cytidine triphosphate + PA(i-14:0/i-14:0) => Pyrophosphate + CDP-DG(i-14:0/i-14:0); enzyme: Phosphatidate cytidylyltransferase 2 (CDS2)
5. CDP-DG(i-14:0/i-14:0) + Glycerol 3-phosphate => PGP(i-14:0/i-14:0) + Cytidine monophosphate; enzyme: CDP-diacylglycerol--glycerol-3-phosphate 3-phosphatidyltransferase, mitochondrial (PGS1)

## Proteins
Glycerol-3-phosphate dehydrogenase [NAD(+)], cytoplasmic (GPD1, P21695); 1-Acyl-sn-glycerol-3-phosphate acyltransferase epsilon (AGPAT5, Q9NUQ2); Phosphatidate cytidylyltransferase 2 (CDS2, O95674); CDP-diacylglycerol--glycerol-3-phosphate 3-phosphatidyltransferase, mitochondrial (PGS1, Q32NB8); Phosphatidylglycerophosphatase and protein-tyrosine phosphatase 1 (PTPMT1, Q8WUK0); Cardiolipin synthase (CRLS1, Q9UJA2); Glycerol-3-phosphate acyltransferase

## Genes in the diagram
GPAM

## Metabolites
CDP-DG(i-14:0/i-14:0); Coenzyme A; Cytidine monophosphate; Cytidine triphosphate; Dihydroxyacetone phosphate; Glycerol 3-phosphate; Hydrogen Ion; Isotetradecanoyl-CoA; LysoPA(i-14:0/0:0); NAD; NADH; PA(i-14:0/i-14:0); PG(16:0/16:0); PGP(i-14:0/i-14:0); Phosphate; Pyrophosphate; Water

## References
PMID 16678169, PMID 21173190, PMID 22409430, PMID 16460752, PMID 24549054, PMID 7772607, PMID 14702039, PMID 17974005